One subsystem of AGORA2 Pseudomonas aeruginosa C3719, a genome-scale metabolic model of Pseudomonas aeruginosa C3719, version 2.01: 7 reactions and 3 genes.
Reactions are grouped by the subsystem they have in other AGORA2 strains.

reaction | equation | compartment | EC | gene rule | PMID
Dihydrouracil Dehydrogenase (NADP) (5,6-dihydro-fluorouracil) | 5,6-Dihydro-5-fluorouracil + NADP+ <=> 5-Fluorouracil + H+ + NADPH | cytoplasm | - | 350704.7.4534_36.peg | -
5-aminosalicylic acid acetylation | 5-Aminosalicylic Acid (Mesalamine) + Acetyl-CoA => N-Acetyl-5-Aminosalicylic Acid + CoA | cytoplasm | - | 350704.7.5954_48.peg | -
Glycerone Phosphate Phosphohydrolase (Fostamatinib), periplasmatic | O2 [periplasm] + R788 (Fostamatinib) [periplasm] => CO2 [periplasm] + H+ [cytoplasm] + phosphate [cytoplasm] + R406 [periplasm] | several | - | - | -
Cytosine Deaminase (5-Fluorocytosine) | 5-Fluorocytosine + H2O + H+ => 5-Fluorouracil + Ammonium | cytoplasm | - | 350704.7.4536.peg | -
H+/K+ Gastric/Non-Gastric P-ATPase And ABC ATPase, periplasmatic | ATP [cytoplasm] + H2O [cytoplasm] + potassium [periplasm] => ADP [cytoplasm] + H+ [periplasm] + potassium [cytoplasm] + phosphate [cytoplasm] | several | 3.6.3.10, 3.6.3.12 | - | -
5-aminosalicylic acid acetylation | Acetyl-CoA + Isoniazid <=> N-Acetylisoniazid + CoA | cytoplasm | - | 350704.7.5954_48.peg | -
NAD(P) transhydrogenase, periplasmatic | 2 H+ [periplasm] + NADH [cytoplasm] + NADP+ [cytoplasm] => 2 H+ [cytoplasm] + NAD+ [cytoplasm] + NADPH [cytoplasm] | several | 1.6.1.1 | - | -

Genes: 350704.7.4534_36.peg, 350704.7.5954_48.peg, 350704.7.4536.peg

Subsystem: Drug metabolism